# C5-Branched dibasic acid metabolism - Sphingobium sp. YBL2
KEGG pathway syb00660
Organism: Sphingobium sp. YBL2 (Prokaryotes > Bacteria > Alphaproteobacteria > Sphingobium)
Projected from a reference pathway through KEGG orthologs, so not all of it need apply to this organism.
Only part of this genome's gene assignments is listed here.
Class: Metabolism > Carbohydrate metabolism

[Isoleucine biosynthesis, pyruvate => 2-oxobutanoate (module M00535, partly present)]
1) Pyruvate => (R)-2-Methylmalate. Reaction R07399.
2) (R)-2-Methylmalate <=> 2-Methylmaleate. (R)-2-Methylmalate <=> 2-Methylmaleate + H2O (R03896, EC 4.2.1.35). Catalysed by 3-isopropylmalate/(R)-2-methylmalate dehydratase large subunit: TZ53_01100; 3-isopropylmalate/(R)-2-methylmalate dehydratase small subunit: TZ53_01095.
3) 2-Methylmaleate <=> D-erythro-3-Methylmalate. 2-Methylmaleate + H2O <=> D-erythro-3-Methylmalate (R03898, EC 4.2.1.35). Catalysed by 3-isopropylmalate/(R)-2-methylmalate dehydratase large subunit: TZ53_01100; 3-isopropylmalate/(R)-2-methylmalate dehydratase small subunit: TZ53_01095.
4) D-erythro-3-Methylmalate <=> 2-Oxobutanoate. 2-Oxobutanoate + CO2 + NADH + H+ <=> D-erythro-3-Methylmalate + NAD+ (R00994, EC 1.1.1.85). Catalysed by 3-isopropylmalate dehydrogenase: TZ53_16315.

[Further reactions]
Pyruvate => (S)-2-Acetolactate. (S)-2-Acetolactate + CO2 <=> 2 Pyruvate (R00226, EC 2.2.1.6). Catalysed by acetolactate synthase I/II/III large subunit: TZ53_01995, TZ53_05100, TZ53_05130, TZ53_16880; acetolactate synthase I/III small subunit: TZ53_16870.
Itaconate <=> Itaconyl-CoA. ATP + Itaconate + CoA <=> ADP + Orthophosphate + Itaconyl-CoA (R02404, EC 6.2.1.5). Catalysed by succinyl-CoA synthetase alpha subunit: TZ53_14855; succinyl-CoA synthetase beta subunit: sucC (TZ53_21280).
